Pyruvate metabolism in Bacillus subtilis subsp. subtilis str. 168
Subsystem of Bacillus_subtilis_subsp._subtilis_str._168_SEED_model (yw595/SEED), a genome-scale metabolic model of Bacillus subtilis subsp. subtilis str. 168. It holds 9 reactions and 17 genes.
The model file names no subsystems; reactions are grouped by the subsystem or pathway that their identifiers have in BiGG, VMH, KEGG or MetaCyc, so a group may be only a fragment of its pathway.

1. (R)-S-Lactoylglutathione methylglyoxal-lyase (isomerizing) (rxn01834_2), EC 4.4.1.5
   (R)-S-Lactoylglutathione <-> GSH + 2-Oxopropanal  (cytosol)
   Genes: (peg.716) or (peg.3842) or (peg.4092) or (peg.2397) or (peg.2696) or (peg.3271)

2. (S)-lactaldehyde:NAD+ oxidoreductase (rxn01053_2), EC 1.2.1.22
   H2O + NAD + L-Lactaldehyde <-> NADH + 2 H+ + L-Lactate  (cytosol)
   Genes: peg.3125

3. (S)-Lactate acetaldehyde-lyase (rxn00542_2), EC 4.1.2.36
   L-Lactate <-> Formate + Acetaldehyde  (cytosol)
   Genes: GROWMATCH

4. (S)-Malate:NADP+ oxidoreductase(oxaloacetate-decarboxylating) (rxn00159_2), EC 1.1.1.39
   NAD + L-Malate -> NADH + CO2 + Pyruvate  (cytosol)
   Genes: (peg.2360) or (peg.2991) or (peg.3712)

5. Pyruvate:oxygen 2-oxidoreductase (phosphorylating) (rxn00152_2), EC 1.2.3.3
   O2 + Phosphate + Pyruvate + 2 H+ -> CO2 + H2O2 + Acetylphosphate  (cytosol)
   Genes: peg.434

6. Acetyl phosphate phosphohydrolase (rxn00227_2), EC 3.6.1.7
   H2O + Acetylphosphate -> Phosphate + Acetate + 2 H+  (cytosol)
   Genes: peg.764

7. ATP:pyruvate,water phosphotransferase (rxn00147_2), EC 2.7.9.2
   H2O + ATP + Pyruvate -> Phosphate + AMP + Phosphoenolpyruvate + H+  (cytosol)
   Genes: peg.1886

8. S-(2-Hydroxyacyl)glutathione hydrolase (rxn01274_2), EC 3.1.2.6
   H2O + (R)-S-Lactoylglutathione -> GSH + H+ + D-Lactate  (cytosol)
   Genes: (peg.2483) or (peg.1711)

9. (S)-Malate:NADP+ oxidoreductase(oxaloacetate-decarboxylating) (rxn00161_2), EC 1.1.1.39
   NADP + L-Malate -> NADPH + CO2 + Pyruvate  (cytosol)
   Genes: peg.2925